1295140.4 (emmamglass/PATHGENN): Metabolism of xenobiotics by cytochrome P450
Organism: Haemophilus influenzae CGSHiCZ412602
20 reactions and 3 genes.
The model file names no subsystems; reactions are grouped by the subsystem or pathway that their identifiers have in BiGG, VMH, KEGG or MetaCyc, so a group may be only a fragment of its pathway.
The model names genes by KEGG entries, such as hia:H733_0069. These are probably homologs, not this organism's own genes.

1. Trichloroethanol:NAD+ oxidoreductase, EC 1.1.1.1
   Chloral hydrate + NADH + H+ <-> Trichloroethanol + H2O + NAD  (cytosol)
   Genes: hia:H733_0069

2. glutathione-S-transferase, EC 2.5.1.18
   2,3-Epoxyaflatoxin B1 + GSH <-> Aflatoxin B1exo-8,9-epoxide-GSH  (cytosol)
   Genes: cmp:Cha6605_2176 or hie:R2846_0531

3. 1,1-Dichloroethylene-Epoxide:Glutathione S-(Chloroepoxyethyl)Transferase [2-(S-Glutathionyl)Acetyl-Chloride-Forming], EC 2.5.1.18
   2,2-Dichlorooxirane + GSH <-> 2-(S-Glutathionyl)acetyl chloride + H+ + Cl-  (cytosol)
   Genes: cmp:Cha6605_2176 or hie:R2846_0531

4. Trichloroethene:Glutathione S-(1,2-Dichlorovinyl)Transferase, EC 2.5.1.18
   TCE + GSH <-> DCVG + H+ + Cl-  (cytosol)
   Genes: cmp:Cha6605_2176 or hie:R2846_0531

5. 2-(S-Glutathionyl)Acetyl-Chloride:Glutathione 2-(S-Glutathionyl)Acetyltransferase, EC 2.5.1.18
   GSH + 2-(S-Glutathionyl)acetyl chloride <-> 2-(S-Glutathionyl)acetyl glutathione + H+ + Cl-  (cytosol)
   Genes: cmp:Cha6605_2176 or hie:R2846_0531

6. Chloroacetyl-Chloride:Glutathione S-Chloroacetyltransferase, EC 2.5.1.18
   Chloroacetyl chloride + GSH <-> S-(2-Chloroacetyl)glutathione + H+ + Cl-  (cytosol)
   Genes: cmp:Cha6605_2176 or hie:R2846_0531

7. 1-Nitro-5-Hydroxy-6-Glutathionyl-5,6-Dihydronaphthalene Glutathione-Lyase (Epoxide-Forming), EC 2.5.1.18
   1-Nitronaphthalene-5,6-oxide + GSH <-> 1-Nitro-5-hydroxy-6-glutathionyl-5,6-dihydronaphthalene  (cytosol)
   Genes: cmp:Cha6605_2176 or hie:R2846_0531

8. 1-Nitro-7-Hydroxy-8-Glutathionyl-7,8-Dihydronaphthalene Glutathione-Lyase (Epoxide-Forming), EC 2.5.1.18
   1-Nitronaphthalene-7,8-oxide + GSH <-> 1-Nitro-7-hydroxy-8-glutathionyl-7,8-dihydronaphthalene  (cytosol)
   Genes: cmp:Cha6605_2176 or hie:R2846_0531

9. 2,3-Dihydro-2-S-Glutathionyl-3-Hydroxy Bromobenzene Glutathione-Lyase (Epoxide-Forming), EC 2.5.1.18
   Bromobenzene-2,3-oxide + GSH <-> 2,3-Dihydro-2-S-glutathionyl-3-hydroxy bromobenzene  (cytosol)
   Genes: cmp:Cha6605_2176 or hie:R2846_0531

10. 7,8-dihydro-7-hydroxy-8-S-glutathionyl-benzo[a]pyrene hydrolase, EC 2.5.1.18
   Benzo[a]pyrene-cis-7,8-dihydrodiol + GSH <-> 7,8-Dihydro-7-hydroxy-8-S-glutathionyl-benzo[a]pyrene + H2O  (cytosol)
   Genes: cmp:Cha6605_2176 or hie:R2846_0531

11. (1S)-Hydroxy-(2S)-Glutathionyl-1,2-Dihydronaphthalene Glutathione-Lyase (Epoxide-Forming), EC 2.5.1.18
   (1S,2R)-Naphthalene epoxide + GSH <-> (1S)-Hydroxy-(2S)-glutathionyl-1,2-dihydronaphthalene  (cytosol)
   Genes: cmp:Cha6605_2176 or hie:R2846_0531

12. S-(2,2-Dichloro-1-Hydroxy)Ethyl-Glutathione 2,2-Dichloroacetaldehyde-Lyase (Glutathione-Forming), EC 2.5.1.18
   2,2-Dichloroacetaldehyde + GSH <-> S-(2,2-Dichloro-1-hydroxy)ethyl glutathione  (cytosol)
   Genes: cmp:Cha6605_2176 or hie:R2846_0531

13. 4,5-Dihydro-4-Hydroxy-5-S-Glutathionyl-Benzo[A]Pyrene Glutathione-Lyase (Epoxide-Forming), EC 2.5.1.18
   Benzo[a]pyrene-4,5-oxide + GSH <-> 4,5-Dihydro-4-hydroxy-5-S-glutathionyl-benzo[a]pyrene  (cytosol)
   Genes: cmp:Cha6605_2176 or hie:R2846_0531

14. 2-Bromoacetaldehyde:Glutathione S-(Formylmethyl)Transferase, EC 2.5.1.18
   2-Bromoacetaldehyde + GSH <-> HBr + S-(Formylmethyl)glutathione + H+  (cytosol)
   Genes: cmp:Cha6605_2176 or hie:R2846_0531

15. 1,2-Dibromoethane:Glutathione Ethylenetransferase, EC 2.5.1.18
   1,2-Dibromoethane + GSH <-> Glutathione episulfonium ion + H+ + 2 HBr  (cytosol)
   Genes: cmp:Cha6605_2176 or hie:R2846_0531

16. (1R)-Glutathionyl-(2R)-Hydroxy-1,2-Dihydronaphthalene Glutathione-Lyase (Epoxide-Forming), EC 2.5.1.18
   GSH + (1S,2R)-Naphthalene epoxide <-> (1R)-Glutathionyl-(2R)-hydroxy-1,2-dihydronaphthalene  (cytosol)
   Genes: cmp:Cha6605_2176 or hie:R2846_0531

17. 3,4-Dihydro-3-Hydroxy-4-S-Glutathionyl Bromobenzene Glutathione-Lyase (Epoxide-Forming), EC 2.5.1.18
   Bromobenzene-3,4-oxide + GSH <-> 3,4-Dihydro-3-hydroxy-4-S-glutathionyl bromobenzene  (cytosol)
   Genes: cmp:Cha6605_2176 or hie:R2846_0531

18. 1-Nitro-5-Glutathionyl-6-Hydroxy-5,6-Dihydronaphthalene Glutathione-Lyase (Epoxide-Forming), EC 2.5.1.18
   GSH + 1-Nitronaphthalene-5,6-oxide <-> 1-Nitro-5-glutathionyl-6-hydroxy-5,6-dihydronaphthalene  (cytosol)
   Genes: cmp:Cha6605_2176 or hie:R2846_0531

19. (1R)-Hydroxy-(2R)-Glutathionyl-1,2-Dihydronaphthalene Glutathione-Lyase (Epoxide-Forming), EC 2.5.1.18
   (1R,2S)-Naphthalene epoxide + GSH <-> (1R)-Hydroxy-(2R)-glutathionyl-1,2-dihydronaphthalene  (cytosol)
   Genes: cmp:Cha6605_2176 or hie:R2846_0531

20. 1-Nitro-7-Glutathionyl-8-Hydroxy-7,8-Dihydronaphthalene Glutathione-Lyase (Epoxide-Forming), EC 2.5.1.18
   GSH + 1-Nitronaphthalene-7,8-oxide <-> 1-Nitro-7-glutathionyl-8-hydroxy-7,8-dihydronaphthalene  (cytosol)
   Genes: cmp:Cha6605_2176 or hie:R2846_0531